One subsystem of AGORA2 Staphylococcus aureus M1188, a genome-scale metabolic model of Staphylococcus aureus M1188, version 2.01: 4 reactions and 5 genes.

1. 8-amino-7-oxononanoate synthase, EC 2.3.1.47
   L-alanine + H+ + Pimeloyl-CoA ⇌ 8-Amino-7-oxononanoate + CO2 + CoA  (cytosol)

2. adenosylmethionine-8-amino-7-oxononanoate transaminase, EC 2.6.1.62
   8-Amino-7-oxononanoate + S-Adenosyl-L-methionine ⇌ S-Adenosyl-4-methylthio-2-oxobutanoate + 7,8-Diaminononanoate  (cytosol)
   Genes: 1158473.3.1926.peg

3. biotin-carboxyl-carrier-protein:carbon-dioxide ligase (ADP-forming)
   Holocarboxylase (biotin covalent bound to Lys residue of apoC) + ATP + Bicarbonate → ADP + Carboxybiotin-carboxyl-carrier protein + H+ + phosphate  (cytosol)
   Genes: U71_RS09290 and U71_RS08635 and U71_RS09285 and unknown gene

4. Biotin synthase, EC 2.8.1.6
   S-Adenosyl-L-methionine + Dethiobiotin + Sulfur → Biotin + 5-Deoxyadenosine + H+ + L-methionine  (cytosol)
   Genes: 1158473.3.1925.peg

Subsystem: Biotin metabolism